One subsystem of 658085.0 (lanl/friendlyNets), a genome-scale metabolic model of Lachnospiraceae bacterium 5_1_57FAA: 6 reactions and 7 genes.
The model file names no subsystems; reactions are grouped by the subsystem or pathway that their identifiers have in BiGG, VMH, KEGG or MetaCyc, so a group may be only a fragment of its pathway.

- ATP + Glucose-1-phosphate -> ADPglucose + PPi in the cytosol. ATP:alpha-D-glucose-1-phosphate adenylyltransferase (EC 2.7.7.27), encoded by EGN38940.1 or EGN38939.1.
- TRHL + Phosphate <-> beta-D-Glucose 1-phosphate + D-Glucose in the cytosol. alpha,alpha-Trehalose:orthophosphate beta-D-glucosyltransferase (EC 2.4.1.64), encoded by EGN35876.1 and EGN35876.1.
- Maltose + Maltotetraose <-> D-Glucose + Maltopentaose in the cytosol. Amylomaltase (maltotetraose) (EC 2.4.1.25, 2.4.1.8, 3.2.1.20), encoded by EGN35920.1 or EGN39055.1.
- Phosphate + Maltose <-> D-Glucose + beta-D-Glucose 1-phosphate in the cytosol. Maltose:phosphate 1-beta-D-glucosyltransferase (EC 2.4.1.8), encoded by EGN35876.1 or EGN38378.1 or EGN30879.1.
- Maltose + Maltopentaose <-> Maltohexaose + D-Glucose in the cytosol. Amylomaltase (maltopentaose) (EC 2.4.1.25, 2.4.1.8, 3.2.1.20), encoded by EGN35920.1 or EGN39055.1.
- Amylotriose + Maltose <-> D-Glucose + Maltotetraose in the cytosol. Amylomaltase (maltotriose) (EC 2.4.1.25, 2.4.1.8, 3.2.1.20), encoded by EGN35920.1 or EGN39055.1.

Subsystem: Starch and sucrose metabolism